Exchange and demand reactions in an organism or community that the file does not name
Subsystem of SRR9220518.asm1 (Gibbons-Lab/2021_microbiome_course_data), a genome-scale metabolic model of an organism or community that the file does not name. It holds 248 reactions.

Boundary reactions, cytosol, leaves the system: 2-Octaprenyl-6-hydroxyphenol; P-Cresol; Lipoate (protein bound).

Boundary reactions, extracellular space, both ways: (R)-Propane-1,2-diol; (S)-Propane-1,2-diol; 1,4-alpha-D-glucan; 2,5-diketo-D-gluconate; 2-Dehydro-3-deoxy-D-gluconate; N 2 methyl 3 5 dinitrophenyl 4 methyl 3 5 dinitroaniline; 2 methylpropanoic acid; 2-Phosphoglycolate; 3,4-Dihydroxybenzoate; N N bis 3 5 dinitrotolyl amine; 3 AMP; 3 CMP; Guanosine 3 phosphate; 3 methylbutanoic acid; 3-Oxoadipate; 3 UMP; 4-Aminobutanoate; 4-Amino-5-hydroxymethyl-2-methylpyrimidine; 4-Hydroxy-benzyl alcohol; 4-Hydroxybenzoate; Trans 4 Hydroxy L proline; 4 Oxopentanoate; 5-Dehydro-D-gluconate; 5'-deoxyribose; L-alanine-L-glutamate; Alpha L Arabinan; L-Cysteate; 3 Hydroxy 4Z decenic acid; 3 hydroxydecanoic acid; 3 hydroxyhexanoic acid; 3 Hydroxytetradecanoic acid; D-Arabitol; L Arabinitol; Acetoacetate; Acetaldehyde; N-Acetyl-D-glucosamine; N-Acetyl-D-mannosamine; N-Acetylneuraminate; R Acetoin; Acetamide; Adenine; Adenosine; 2-Oxoglutarate; Beta-Alanine; Ala L asp L; Ala L glu L; D-Alanine; L-Alanine; D-Alanyl-D-alanine; N-Acetyl-D-glucosamine(anhydrous)N-Acetylmuramic acid; L-Arabinose; Alpha-L-Arabinan (3 subunits); Arbutin; L-Arginine; L-Ascorbate; L-Asparagine; L-Aspartate; Biotin; Benzoate; Benzyl alcohol; Calcium; Cellobiose; Cys Gly; Choline; N,N'-diacetylchitobiose; Citrate; Chloride; CO2; Carbon monoxide; Coenzyme A; Co2+; Creatine cytosol; L-Carnitine; Creatinine; Copper; L-Cysteine; Decanoate (n-C10:0); Dextrin; 4,5-dihydroxy-2,3-pentanedione; Deoxyribose; 1-deoxy-D-xylulose; Enterochelin; Ethanolamine; Fe2+; Iron (Fe3+); Fe(III)dicitrate; Ferrypyoverdine P putida KT2440 specific; Fe-enterobactin; Folate; D-Fructose; L-fuculose; D-Glucose 1-phosphate; Sn-Glycero-3-phosphocholine; Sn-Glycero-3-phosphoethanolamine; Glycerophosphoglycerol; Sn-Glycero-3-phospho-1-inositol; Glycerophosphoserine; Beta D-Galactose; D-Galactose; Galactitol; D-Glucosamine; Glycolaldehyde; D-Glucose; Alpha D-glucose; D Gluconate; D-Gluconate; D-Glucarate; L-Glutamine; L-Glutamate; Beta-1,3/1,4-glucan (Barley, n=4, Glc beta1->3,4 Glc); Beta-1,3/1,4-glucan (Barley, n=6, Glc beta1->3,4 Glc); Glutarate; Gly asn L; Gly asp L; Glycine; Gly glu L; Gly pro L C7H12N2O3; D-Glyceraldehyde; Glycine betaine; Glycerol 2-phosphate; Glycerol 3-phosphate; Glycerol; Glycolate; Reduced glutathione; Guanine; H2O; Hydrogen sulfide; H+; Bicarbonate; L-Histidine; Hydroquinone; Hexanoate (n-C6:0); Hypoxanthine; Isobutanol; L-Idonate; L-Isoleucine; Myo-Inositol; Iron bound extracellular staphyloferrin A; Iron bound extracellular staphyloferrin B; Potassium; Lactose; L-Leucine; Lipoate; Laminaribiose; L-Lysine; D-Malate; Maltose; Maltoheptaose; Maltohexaose; Maltotriose.

Boundary reactions, extracellular space, both ways: Maltotetraose; D-Mannose; Mannobiose (beta-1,4); Mannotriose (beta-1,4); Melibiose; Methanol; Met L ala L C8H16N2O3S; D-Methionine; L-Methionine; L methionine R oxide; L Methionine S oxide; L-methionine-R-sulfoxide; L-Methionine Sulfoxide; Magnesium; S-Methyl-L-methionine; Manganese; D-Mannitol 1-phosphate; D-Mannitol; Molybdate; Methanesulfonate; Nicotinate; Nicotinamide; Ammonium; NMN; Nitrite; Nitrate; O2; Octadecenoate (n-C18:1); Octanoate (n-C8:0); Ornithine; Phenylacetaldehyde; Phenylethyl alcohol; Phenethylamine; L-Phenylalanine; Protoheme; Phosphate; (R)-Pantothenate; Propionate (n-C3:0); Propanoyl phosphate; Diphosphate; L-Proline; Proline-histidine-glutamine tripeptide; O-Phospho-L-serine; Putrescine; Pyoverdine P putida specific; Pyruvate; Alpha-D-Ribose 5-phosphate; Raffinose; Ribitol; D-Ribose; Riboflavin C17H20N4O6; L-Rhamnose; Sulfur; Salmochelin-S4; Salmochelin-S4-Fe-III; D-Sorbitol; Selenate; D-Serine; L-Serine; Serine-glutamine-glycine tripeptide; Shikimate; Selenite; Sulfate; Spermidine; Starch; Staphyloferrin A; Staphyloferrin B; Succinate; Sucrose; L-tartrate; Taurine; Thiamin; L-Threonine; L-Threonine O-3-phosphate; Thymine; 2 4 6 Trinitrotoluene; Trehalose; L-Tryptophan; Thiosulfate; Trithionate; L-Tyrosine; Undecaprenyl diphosphate; Undecaprenyl phosphate; UMP; Uracil; Urate; Urea; Uridine; L-Valine; Xanthine; Xylotriose; D-Xylose; Xylan (4 backbone units, 1 glcur side chain); Xylobiose; Zinc.